Transport reactions in Homo sapiens (part 15 of 21)
Subsystem of blankName (saracardoso/Metabolic_Models), a genome-scale metabolic model of Homo sapiens. It holds 4034 reactions and 586 genes.

- H+ [extracellular] + Glutamyl-Methionine [extracellular] => H+ [cytosol] + Glutamyl-Methionine [cytosol]. Transport of GluMet, Extracellular, encoded by SLC15A1 or SLC15A2. Closed in the default model.
- H+ [extracellular] + Glutamyl-Methioninyl-Histidine [extracellular] => H+ [cytosol] + Glutamyl-Methioninyl-Histidine [cytosol]. Transport of GluMetHis, Extracellular, encoded by SLC15A1 or SLC15A2. Closed in the default model.
- H+ [extracellular] + Glutamyl-Threonine [extracellular] => H+ [cytosol] + Glutamyl-Threonine [cytosol]. Transport of GluThr, Extracellular, encoded by SLC15A1 or SLC15A2. Closed in the default model.
- H+ [extracellular] + Glutamyl-Threonyl-Lysine [extracellular] => H+ [cytosol] + Glutamyl-Threonyl-Lysine [cytosol]. Transport of GluThrLys, Extracellular, encoded by SLC15A1 or SLC15A2. Closed in the default model.
- H+ [extracellular] + Glutamyl-Tryptophanyl-Alanine [extracellular] => H+ [cytosol] + Glutamyl-Tryptophanyl-Alanine [cytosol]. Transport of GluTrpAla, Extracellular, encoded by SLC15A1 or SLC15A2. Closed in the default model.
- H+ [extracellular] + Glycyl-Histidyl-Asparagine [extracellular] => H+ [cytosol] + Glycyl-Histidyl-Asparagine [cytosol]. Transport of GlyHisAsn, Extracellular, encoded by SLC15A1 or SLC15A2. Closed in the default model.
- H+ [extracellular] + Glycyl-Histidyl-Lysine [extracellular] => H+ [cytosol] + Glycyl-Histidyl-Lysine [cytosol]. Transport of GlyHisLys, Extracellular, encoded by SLC15A1 or SLC15A2. Closed in the default model.
- H+ [extracellular] + Glycyl-Lysyl-Cysteine [extracellular] => H+ [cytosol] + Glycyl-Lysyl-Cysteine [cytosol]. Transport of GlyLysCys, Extracellular, encoded by SLC15A1 or SLC15A2. Closed in the default model.
- H+ [extracellular] + Glycyl-Lysyl-Phenylalanine [extracellular] => H+ [cytosol] + Glycyl-Lysyl-Phenylalanine [cytosol]. Transport of GlyLysPhe, Extracellular, encoded by SLC15A1 or SLC15A2. Closed in the default model.
- H+ [extracellular] + Glycyl-Tyrosyl-Lysine [extracellular] => H+ [cytosol] + Glycyl-Tyrosyl-Lysine [cytosol]. Transport of GlytyrLys, Extracellular, encoded by SLC15A1 or SLC15A2. Closed in the default model.
- H+ [extracellular] + Glycyl-Valyl-Histidine [extracellular] => H+ [cytosol] + Glycyl-Valyl-Histidine [cytosol]. Transport of GlyValHis, Extracellular, encoded by SLC15A1 or SLC15A2. Closed in the default model.
- H+ [extracellular] + Histidyl-Arginyl-Cysteine [extracellular] => H+ [cytosol] + Histidyl-Arginyl-Cysteine [cytosol]. Transport of HisArgCys, Extracellular, encoded by SLC15A1 or SLC15A2. Closed in the default model.
- H+ [extracellular] + Histidyl-Arginyl-Serine [extracellular] => H+ [cytosol] + Histidyl-Arginyl-Serine [cytosol]. Transport of HisArgSer, Extracellular, encoded by SLC15A1 or SLC15A2. Closed in the default model.
- H+ [extracellular] + Histidyl-Aspartate [extracellular] => H+ [cytosol] + Histidyl-Aspartate [cytosol]. Transport of HisAsp, Extracellular, encoded by SLC15A1 or SLC15A2. Closed in the default model.
- H+ [extracellular] + Histidyl-Cystyl-Cysteine [extracellular] => H+ [cytosol] + Histidyl-Cystyl-Cysteine [cytosol]. Transport of HisCysCys, Extracellular, encoded by SLC15A1 or SLC15A2. Closed in the default model.
- H+ [extracellular] + Histidyl-Glutaminyl-Alanine [extracellular] => H+ [cytosol] + Histidyl-Glutaminyl-Alanine [cytosol]. Transport of HisGlnAla, Extracellular, encoded by SLC15A1 or SLC15A2. Closed in the default model.
- H+ [extracellular] + Histidyl-Glutamate [extracellular] => H+ [cytosol] + Histidyl-Glutamate [cytosol]. Transport of HisGlu, Extracellular, encoded by SLC15A1 or SLC15A2. Closed in the default model.
- H+ [extracellular] + Histidyl-Glutamyl-Glutamine [extracellular] => H+ [cytosol] + Histidyl-Glutamyl-Glutamine [cytosol]. Transport of HisGluGln, Extracellular, encoded by SLC15A1 or SLC15A2. Closed in the default model.
- H+ [extracellular] + Histidyl-Lysyl-Lysine [extracellular] => H+ [cytosol] + Histidyl-Lysyl-Lysine [cytosol]. Transport of HisGlyLys, Extracellular, encoded by SLC15A1 or SLC15A2. Closed in the default model.
- H+ [extracellular] + Histidyl-Histidyl-Lysine [extracellular] => H+ [cytosol] + Histidyl-Histidyl-Lysine [cytosol]. Transport of HisHisLys, Extracellular, encoded by SLC15A1 or SLC15A2. Closed in the default model.
- H+ [extracellular] + Histidyl-Lysyl-Alanine [extracellular] => H+ [cytosol] + Histidyl-Lysyl-Alanine [cytosol]. Transport of HisLysAla, Extracellular, encoded by SLC15A1 or SLC15A2. Closed in the default model.
- H+ [extracellular] + Histidyl-Lysyl-Glutamate [extracellular] => H+ [cytosol] + Histidyl-Lysyl-Glutamate [cytosol]. Transport of HisLysGlu, Extracellular, encoded by SLC15A1 or SLC15A2. Closed in the default model.
- H+ [extracellular] + Histidyl-Lysyl-Isoleucine [extracellular] => H+ [cytosol] + Histidyl-Lysyl-Isoleucine [cytosol]. Transport of HisLysIle, Extracellular, encoded by SLC15A1 or SLC15A2. Closed in the default model.
- H+ [extracellular] + Histidyl-Lysyl-Threonine [extracellular] => H+ [cytosol] + Histidyl-Lysyl-Threonine [cytosol]. Transport of HisLysThr, Extracellular, encoded by SLC15A1 or SLC15A2. Closed in the default model.
- H+ [extracellular] + Histidyl-Lysyl-Valine [extracellular] => H+ [cytosol] + Histidyl-Lysyl-Valine [cytosol]. Transport of HisLysVal, Extracellular, encoded by SLC15A1 or SLC15A2. Closed in the default model.
- H+ [extracellular] + Histidyl-Methionine [extracellular] => H+ [cytosol] + Histidyl-Methionine [cytosol]. Transport of HisMet, Extracellular, encoded by SLC15A1 or SLC15A2. Closed in the default model.
- H+ [extracellular] + Histidyl-Methionyl-Glutamine [extracellular] => H+ [cytosol] + Histidyl-Methionyl-Glutamine [cytosol]. Transport of HisMetGln, Extracellular, encoded by SLC15A1 or SLC15A2. Closed in the default model.
- H+ [extracellular] + Histidyl-Phenylalanyl-Arginine [extracellular] => H+ [cytosol] + Histidyl-Phenylalanyl-Arginine [cytosol]. Transport of HisPheArg, Extracellular, encoded by SLC15A1 or SLC15A2. Closed in the default model.
- H+ [extracellular] + Histidyl-Prolyl-Lysine [extracellular] => H+ [cytosol] + Histidyl-Prolyl-Lysine [cytosol]. Transport of HisProLys, Extracellular, encoded by SLC15A1 or SLC15A2. Closed in the default model.
- H+ [extracellular] + Histidyl-Tryptophanyl-Histidine [extracellular] => H+ [cytosol] + Histidyl-Tryptophanyl-Histidine [cytosol]. Transport of HisTrpHis, Extracellular, encoded by SLC15A1 or SLC15A2. Closed in the default model.
- H+ [extracellular] + Isoleucyl-Arginyl-Isoleucine [extracellular] => H+ [cytosol] + Isoleucyl-Arginyl-Isoleucine [cytosol]. Transport of IleArgIle, Extracellular, encoded by SLC15A1 or SLC15A2. Closed in the default model.
- H+ [extracellular] + Isoleucyl-Asparaginyl-Histidine [extracellular] => H+ [cytosol] + Isoleucyl-Asparaginyl-Histidine [cytosol]. Transport of IleAsnHis, Extracellular, encoded by SLC15A1 or SLC15A2. Closed in the default model.
- H+ [extracellular] + Isolecyl-Aspartate [extracellular] => H+ [cytosol] + Isolecyl-Aspartate [cytosol]. Transport of IleAsp, Extracellular, encoded by SLC15A1 or SLC15A2. Closed in the default model.
- H+ [extracellular] + Isolecyl-Glutaminyl-Glutamate [extracellular] => H+ [cytosol] + Isolecyl-Glutaminyl-Glutamate [cytosol]. Transport of IleGlnGlu, Extracellular, encoded by SLC15A1 or SLC15A2. Closed in the default model.
- H+ [extracellular] + Isolecyl-Glycyl-Arginine [extracellular] => H+ [cytosol] + Isolecyl-Glycyl-Arginine [cytosol]. Transport of IleGlyArg, Extracellular, encoded by SLC15A1 or SLC15A2. Closed in the default model.
- H+ [extracellular] + Isolecyl-Prolyl-Lysine [extracellular] => H+ [cytosol] + Isolecyl-Prolyl-Lysine [cytosol]. Transport of IleProLys, Extracellular, encoded by SLC15A1 or SLC15A2. Closed in the default model.
- H+ [extracellular] + Isolecyl-Seryl-Arginine [extracellular] => H+ [cytosol] + Isolecyl-Seryl-Arginine [cytosol]. Transport of IleSerArg, Extracellular, encoded by SLC15A1 or SLC15A2. Closed in the default model.
- H+ [extracellular] + Isolecyl-Tryptophanyl-Tyrosine [extracellular] => H+ [cytosol] + Isolecyl-Tryptophanyl-Tyrosine [cytosol]. Transport of IleTrptyr, Extracellular, encoded by SLC15A1 or SLC15A2. Closed in the default model.
- H+ [extracellular] + Leucyl-Alanyl-Arginine [extracellular] => H+ [cytosol] + Leucyl-Alanyl-Arginine [cytosol]. Transport of LeuAlaArg, Extracellular, encoded by SLC15A1 or SLC15A2. Closed in the default model.
- H+ [extracellular] + Leucyl-Asparaginyl-Aspartate [extracellular] => H+ [cytosol] + Leucyl-Asparaginyl-Aspartate [cytosol]. Transport of LeuAsnAsp, Extracellular, encoded by SLC15A1 or SLC15A2. Closed in the default model.
- H+ [extracellular] + Leucyl-Aspartyl-Lysine [extracellular] => H+ [cytosol] + Leucyl-Aspartyl-Lysine [cytosol]. Transport of LeuAspLys, Extracellular, encoded by SLC15A1 or SLC15A2. Closed in the default model.
- H+ [extracellular] + Leucyl-Leucyl-Tryptophan [extracellular] => H+ [cytosol] + Leucyl-Leucyl-Tryptophan [cytosol]. Transport of LeuLeuTrp, Extracellular, encoded by SLC15A1 or SLC15A2. Closed in the default model.
- H+ [extracellular] + Leucyl-Proline [extracellular] => H+ [cytosol] + Leucyl-Proline [cytosol]. Transport of LeuPro, Extracellular, encoded by SLC15A1 or SLC15A2. Closed in the default model.
- H+ [extracellular] + Leucyl-Prolyl-Arginine [extracellular] => H+ [cytosol] + Leucyl-Prolyl-Arginine [cytosol]. Transport of LeuProArg, Extracellular, encoded by SLC15A1 or SLC15A2. Closed in the default model.
- H+ [extracellular] + Leucyl-Seryl-Tryptophan [extracellular] => H+ [cytosol] + Leucyl-Seryl-Tryptophan [cytosol]. Transport of LeuSerTrp, Extracellular, encoded by SLC15A1 or SLC15A2. Closed in the default model.
- H+ [extracellular] + Leucyl-Tryptophan [extracellular] => H+ [cytosol] + Leucyl-Tryptophan [cytosol]. Transport of LeuTrp, Extracellular, encoded by SLC15A1 or SLC15A2. Closed in the default model.
- H+ [extracellular] + Leucyl-Tryptophanyl-Arginine [extracellular] => H+ [cytosol] + Leucyl-Tryptophanyl-Arginine [cytosol]. Transport of LeuTrpArg, Extracellular, encoded by SLC15A1 or SLC15A2. Closed in the default model.
- H+ [extracellular] + Leucyl-Tyrosyl-Tyrosine [extracellular] => H+ [cytosol] + Leucyl-Tyrosyl-Tyrosine [cytosol]. Transport of Leutyrtyr, Extracellular, encoded by SLC15A1 or SLC15A2. Closed in the default model.
- H+ [extracellular] + Leucyl-Valine [extracellular] => H+ [cytosol] + Leucyl-Valine [cytosol]. Transport of LeuVal, Extracellular, encoded by SLC15A1 or SLC15A2. Closed in the default model.
- H+ [extracellular] + Lysyl-Arginyl-Leucine [extracellular] => H+ [cytosol] + Lysyl-Arginyl-Leucine [cytosol]. Transport of LysArgLeu, Extracellular, encoded by SLC15A1 or SLC15A2. Closed in the default model.
- H+ [extracellular] + Lysyl-Cysteinyl-Histidine [extracellular] => H+ [cytosol] + Lysyl-Cysteinyl-Histidine [cytosol]. Transport of LysCysHis, Extracellular, encoded by SLC15A1 or SLC15A2. Closed in the default model.
- H+ [extracellular] + Lysyl-Glutaminyl-Phenylalanine [extracellular] => H+ [cytosol] + Lysyl-Glutaminyl-Phenylalanine [cytosol]. Transport of LysGlnPhe, Extracellular, encoded by SLC15A1 or SLC15A2. Closed in the default model.
- H+ [extracellular] + Lysyl-Glutamyl-Glutamate [extracellular] => H+ [cytosol] + Lysyl-Glutamyl-Glutamate [cytosol]. Transport of LysGluGlu, Extracellular, encoded by SLC15A1 or SLC15A2. Closed in the default model.
- H+ [extracellular] + Lysyl-Lysyl-Lysine [extracellular] => H+ [cytosol] + Lysyl-Lysyl-Lysine [cytosol]. Transport of LysLysLys, Extracellular, encoded by SLC15A1 or SLC15A2. Closed in the default model.
- H+ [extracellular] + Lysyl-Phenylalanyl-Isoleucine [extracellular] => H+ [cytosol] + Lysyl-Phenylalanyl-Isoleucine [cytosol]. Transport of LysPheIle, Extracellular, encoded by SLC15A1 or SLC15A2. Closed in the default model.
- H+ [extracellular] + Lysyl-Tryptophanyl-Arginine [extracellular] => H+ [cytosol] + Lysyl-Tryptophanyl-Arginine [cytosol]. Transport of LysTrpArg, Extracellular, encoded by SLC15A1 or SLC15A2. Closed in the default model.
- H+ [extracellular] + Lysyl-Tyrosyl-Isoleucine [extracellular] => H+ [cytosol] + Lysyl-Tyrosyl-Isoleucine [cytosol]. Transport of LystyrIle, Extracellular, encoded by SLC15A1 or SLC15A2. Closed in the default model.
- H+ [extracellular] + Lysyl-Valyl-Phenylalanine [extracellular] => H+ [cytosol] + Lysyl-Valyl-Phenylalanine [cytosol]. Transport of LysValPhe, Extracellular, encoded by SLC15A1 or SLC15A2. Closed in the default model.
- H+ [extracellular] + Lysyl-Valyl-Tryptophan [extracellular] => H+ [cytosol] + Lysyl-Valyl-Tryptophan [cytosol]. Transport of LysValTrp, Extracellular, encoded by SLC15A1 or SLC15A2. Closed in the default model.
- H+ [extracellular] + Methionyl-Arginyl-Leucine [extracellular] => H+ [cytosol] + Methionyl-Arginyl-Leucine [cytosol]. Transport of MetArgLeu, Extracellular, encoded by SLC15A1 or SLC15A2. Closed in the default model.
- H+ [extracellular] + Methionyl-Asparaginyl-Tyrosine [extracellular] => H+ [cytosol] + Methionyl-Asparaginyl-Tyrosine [cytosol]. Transport of MetAsntyr, Extracellular, encoded by SLC15A1 or SLC15A2. Closed in the default model.
- H+ [extracellular] + Methionyl-Glutaminyl-Tyrosine [extracellular] => H+ [cytosol] + Methionyl-Glutaminyl-Tyrosine [cytosol]. Transport of MetGlntyr, Extracellular, encoded by SLC15A1 or SLC15A2. Closed in the default model.
- H+ [extracellular] + Methionyl-Glycyl-Arginine [extracellular] => H+ [cytosol] + Methionyl-Glycyl-Arginine [cytosol]. Transport of MetGlyArg, Extracellular, encoded by SLC15A1 or SLC15A2. Closed in the default model.
- H+ [extracellular] + Methionyl-Histidyl-Lysine [extracellular] => H+ [cytosol] + Methionyl-Histidyl-Lysine [cytosol]. Transport of MetHisLys, Extracellular, encoded by SLC15A1 or SLC15A2. Closed in the default model.
- H+ [extracellular] + Methionyl-Methionyl-Isoleucine [extracellular] => H+ [cytosol] + Methionyl-Methionyl-Isoleucine [cytosol]. Transport of MetMetIle, Extracellular, encoded by SLC15A1 or SLC15A2. Closed in the default model.
- H+ [extracellular] + Methionyl-Phenylalanyl-Arginine [extracellular] => H+ [cytosol] + Methionyl-Phenylalanyl-Arginine [cytosol]. Transport of MetPheArg, Extracellular, encoded by SLC15A1 or SLC15A2. Closed in the default model.
- H+ [extracellular] + Methionyl-Tryptophanyl-Phenylalanine [extracellular] => H+ [cytosol] + Methionyl-Tryptophanyl-Phenylalanine [cytosol]. Transport of MetTrpPhe, Extracellular, encoded by SLC15A1 or SLC15A2. Closed in the default model.
- H+ [extracellular] + Phenylalanyl-Asparaginyl-Methionine [extracellular] => H+ [cytosol] + Phenylalanyl-Asparaginyl-Methionine [cytosol]. Transport of PheAsnMet, Extracellular, encoded by SLC15A1 or SLC15A2. Closed in the default model.
- H+ [extracellular] + Phenylalanyl-Aspartate [extracellular] => H+ [cytosol] + Phenylalanyl-Aspartate [cytosol]. Transport of PheAsp, Extracellular, encoded by SLC15A1 or SLC15A2. Closed in the default model.
- H+ [extracellular] + Phenylalanyl-Glutaminyl-Phenylalanine [extracellular] => H+ [cytosol] + Phenylalanyl-Glutaminyl-Phenylalanine [cytosol]. Transport of PheGlnPhe, Extracellular, encoded by SLC15A1 or SLC15A2. Closed in the default model.
- H+ [extracellular] + Phenylalanyl-Leucine [extracellular] => H+ [cytosol] + Phenylalanyl-Leucine [cytosol]. Transport of PheLeu, Extracellular, encoded by SLC15A1 or SLC15A2. Closed in the default model.
- H+ [extracellular] + Phenylalanyl-Leucyl-Aspartate [extracellular] => H+ [cytosol] + Phenylalanyl-Leucyl-Aspartate [cytosol]. Transport of PheLeuAsp, Extracellular, encoded by SLC15A1 or SLC15A2. Closed in the default model.
- H+ [extracellular] + Phenylalanyl-Leucyl-Histidine [extracellular] => H+ [cytosol] + Phenylalanyl-Leucyl-Histidine [cytosol]. Transport of PheLeuHis, Extracellular, encoded by SLC15A1 or SLC15A2. Closed in the default model.
- H+ [extracellular] + Phenylalanyl-Lysyl-Alanine [extracellular] => H+ [cytosol] + Phenylalanyl-Lysyl-Alanine [cytosol]. Transport of PheLysAla, Extracellular, encoded by SLC15A1 or SLC15A2. Closed in the default model.
- H+ [extracellular] + Phenylalanyl-Lysyl-Proline [extracellular] => H+ [cytosol] + Phenylalanyl-Lysyl-Proline [cytosol]. Transport of PheLysPro, Extracellular, encoded by SLC15A1 or SLC15A2. Closed in the default model.
- H+ [extracellular] + Phenylalanyl-Phenylalanine [extracellular] => H+ [cytosol] + Phenylalanyl-Phenylalanine [cytosol]. Transport of PhePhe, Extracellular, encoded by SLC15A1 or SLC15A2. Closed in the default model.
- H+ [extracellular] + Phenylalanyl-Phenylalaninyl-Asparagine [extracellular] => H+ [cytosol] + Phenylalanyl-Phenylalaninyl-Asparagine [cytosol]. Transport of PhePheAsn, Extracellular, encoded by SLC15A1 or SLC15A2. Closed in the default model.
- H+ [extracellular] + Phenylalanyl-Phenylalaninyl-Threonine [extracellular] => H+ [cytosol] + Phenylalanyl-Phenylalaninyl-Threonine [cytosol]. Transport of PhePheThr, Extracellular, encoded by SLC15A1 or SLC15A2. Closed in the default model.
- H+ [extracellular] + Phenylalanyl-Prolyl-Arginine [extracellular] => H+ [cytosol] + Phenylalanyl-Prolyl-Arginine [cytosol]. Transport of PheProArg, Extracellular, encoded by SLC15A1 or SLC15A2. Closed in the default model.
- H+ [extracellular] + Phenylalanyl-Seryl-Tryptophan [extracellular] => H+ [cytosol] + Phenylalanyl-Seryl-Tryptophan [cytosol]. Transport of PheSerTrp, Extracellular, encoded by SLC15A1 or SLC15A2. Closed in the default model.
- H+ [extracellular] + Phenylalanyl-Threonyl-Lysine [extracellular] => H+ [cytosol] + Phenylalanyl-Threonyl-Lysine [cytosol]. Transport of PheThrLys, Extracellular, encoded by SLC15A1 or SLC15A2. Closed in the default model.
- H+ [extracellular] + Phenylalanyl-Tryptophanyl-Leucine [extracellular] => H+ [cytosol] + Phenylalanyl-Tryptophanyl-Leucine [cytosol]. Transport of PheTrpLeu, Extracellular, encoded by SLC15A1 or SLC15A2. Closed in the default model.
- H+ [extracellular] + Phenylalanyl-Tyrosine [extracellular] => H+ [cytosol] + Phenylalanyl-Tyrosine [cytosol]. Transport of Phetyr, Extracellular, encoded by SLC15A1 or SLC15A2. Closed in the default model.
- H+ [extracellular] + Phenylalanyl-Tyrosinyl-Glutamine [extracellular] => H+ [cytosol] + Phenylalanyl-Tyrosinyl-Glutamine [cytosol]. Transport of PhetyrGln, Extracellular, encoded by SLC15A1 or SLC15A2. Closed in the default model.
- H+ [extracellular] + Phenylalanyl-Tyrosinyl-Lysine [extracellular] => H+ [cytosol] + Phenylalanyl-Tyrosinyl-Lysine [cytosol]. Transport of PhetyrLys, Extracellular, encoded by SLC15A1 or SLC15A2. Closed in the default model.
- H+ [extracellular] + Prolyl-Arginyl-Aspartate [extracellular] => H+ [cytosol] + Prolyl-Arginyl-Aspartate [cytosol]. Transport of ProArgAsp, Extracellular, encoded by SLC15A1 or SLC15A2. Closed in the default model.
- H+ [extracellular] + Prolyl-Arginyl-Cysteine [extracellular] => H+ [cytosol] + Prolyl-Arginyl-Cysteine [cytosol]. Transport of ProArgCys, Extracellular, encoded by SLC15A1 or SLC15A2. Closed in the default model.
- H+ [extracellular] + Prolyl-Asparaginyl-Cysteine [extracellular] => H+ [cytosol] + Prolyl-Asparaginyl-Cysteine [cytosol]. Transport of ProAsnCys, Extracellular, encoded by SLC15A1 or SLC15A2. Closed in the default model.
- H+ [extracellular] + Prolyl-Cysteine [extracellular] => H+ [cytosol] + Prolyl-Cysteine [cytosol]. Transport of ProCys, Extracellular, encoded by SLC15A1 or SLC15A2. Closed in the default model.
- H+ [extracellular] + Prolyl-Glutaminyl-Proline [extracellular] => H+ [cytosol] + Prolyl-Glutaminyl-Proline [cytosol]. Transport of ProGlnPro, Extracellular, encoded by SLC15A1 or SLC15A2. Closed in the default model.
- H+ [extracellular] + Prolyl-Glutamatsyl-Lysine [extracellular] => H+ [cytosol] + Prolyl-Glutamatsyl-Lysine [cytosol]. Transport of ProGluLys, Extracellular, encoded by SLC15A1 or SLC15A2. Closed in the default model.
- H+ [extracellular] + Prolyl-Histidine [extracellular] => H+ [cytosol] + Prolyl-Histidine [cytosol]. Transport of ProHis, Extracellular, encoded by SLC15A1 or SLC15A2. Closed in the default model.
- H+ [extracellular] + Prolyl-Histidyl-Tyrosine [extracellular] => H+ [cytosol] + Prolyl-Histidyl-Tyrosine [cytosol]. Transport of ProHistyr, Extracellular, encoded by SLC15A1 or SLC15A2. Closed in the default model.
- H+ [extracellular] + Prolyl-Leucyl-Arginine [extracellular] => H+ [cytosol] + Prolyl-Leucyl-Arginine [cytosol]. Transport of ProLeuArg, Extracellular, encoded by SLC15A1 or SLC15A2. Closed in the default model.
- H+ [extracellular] + Prolyl-Lysyl-Proline [extracellular] => H+ [cytosol] + Prolyl-Lysyl-Proline [cytosol]. Transport of ProLysPro, Extracellular, encoded by SLC15A1 or SLC15A2. Closed in the default model.
- H+ [extracellular] + Prolyl-Phenylalanine [extracellular] => H+ [cytosol] + Prolyl-Phenylalanine [cytosol]. Transport of ProPhe, Extracellular, encoded by SLC15A1 or SLC15A2. Closed in the default model.
- H+ [extracellular] + Prolyl-Prolyl-Arginine [extracellular] => H+ [cytosol] + Prolyl-Prolyl-Arginine [cytosol]. Transport of ProProArg, Extracellular, encoded by SLC15A1 or SLC15A2. Closed in the default model.
- H+ [extracellular] + Prolyl-Prolyl-Proline [extracellular] => H+ [cytosol] + Prolyl-Prolyl-Proline [cytosol]. Transport of ProProPro, Extracellular, encoded by SLC15A1 or SLC15A2. Closed in the default model.
- H+ [extracellular] + Prolyl-Tryptophanyl-Lysine [extracellular] => H+ [cytosol] + Prolyl-Tryptophanyl-Lysine [cytosol]. Transport of ProTrpLys, Extracellular, encoded by SLC15A1 or SLC15A2. Closed in the default model.
- H+ [extracellular] + Prolyl-Tryptophanyl-Threonine [extracellular] => H+ [cytosol] + Prolyl-Tryptophanyl-Threonine [cytosol]. Transport of ProTrpThr, Extracellular, encoded by SLC15A1 or SLC15A2. Closed in the default model.
- H+ [extracellular] + Prolyl-Valyl-Glutamine [extracellular] => H+ [cytosol] + Prolyl-Valyl-Glutamine [cytosol]. Transport of ProValGln, Extracellular, encoded by SLC15A1 or SLC15A2. Closed in the default model.
- H+ [extracellular] + Seryl-Arginyl-Alanine [extracellular] => H+ [cytosol] + Seryl-Arginyl-Alanine [cytosol]. Transport of SerArgAla, Extracellular, encoded by SLC15A1 or SLC15A2. Closed in the default model.
- H+ [extracellular] + Seryl-Arginyl-Tryptophan [extracellular] => H+ [cytosol] + Seryl-Arginyl-Tryptophan [cytosol]. Transport of SerArgTrp, Extracellular, encoded by SLC15A1 or SLC15A2. Closed in the default model.
- H+ [extracellular] + Seryl-Cysteinyl-Arginine [extracellular] => H+ [cytosol] + Seryl-Cysteinyl-Arginine [cytosol]. Transport of SerCysArg, Extracellular, encoded by SLC15A1 or SLC15A2. Closed in the default model.
- H+ [extracellular] + Seryl-Glycyl-Glutamate [extracellular] => H+ [cytosol] + Seryl-Glycyl-Glutamate [cytosol]. Transport of SerGlyGlu, Extracellular, encoded by SLC15A1 or SLC15A2. Closed in the default model.
- H+ [extracellular] + Seryl-Lysyl-Histidine [extracellular] => H+ [cytosol] + Seryl-Lysyl-Histidine [cytosol]. Transport of SerLysHis, Extracellular, encoded by SLC15A1 or SLC15A2. Closed in the default model.
- H+ [extracellular] + Seryl-Phenylalanyl-Lysine [extracellular] => H+ [cytosol] + Seryl-Phenylalanyl-Lysine [cytosol]. Transport of SerPheLys, Extracellular, encoded by SLC15A1 or SLC15A2. Closed in the default model.
- H+ [extracellular] + Seryl-Tryptophanyl-Histidine [extracellular] => H+ [cytosol] + Seryl-Tryptophanyl-Histidine [cytosol]. Transport of SerTrpHis, Extracellular, encoded by SLC15A1 or SLC15A2. Closed in the default model.
- H+ [extracellular] + Threonyl-Arginyl-Tyrosine [extracellular] => H+ [cytosol] + Threonyl-Arginyl-Tyrosine [cytosol]. Transport of ThrArgtyr, Extracellular, encoded by SLC15A1 or SLC15A2. Closed in the default model.
- H+ [extracellular] + Threonyl-Asparaginyl-Tyrosine [extracellular] => H+ [cytosol] + Threonyl-Asparaginyl-Tyrosine [cytosol]. Transport of ThrAsntyr, Extracellular, encoded by SLC15A1 or SLC15A2. Closed in the default model.
- H+ [extracellular] + Threonyl-Glutaminyl-Glutamate [extracellular] => H+ [cytosol] + Threonyl-Glutaminyl-Glutamate [cytosol]. Transport of ThrGlnGlu, Extracellular, encoded by SLC15A1 or SLC15A2. Closed in the default model.
- H+ [extracellular] + Threonyl-Glutaminyl-Tyrosine [extracellular] => H+ [cytosol] + Threonyl-Glutaminyl-Tyrosine [cytosol]. Transport of ThrGlntyr, Extracellular, encoded by SLC15A1 or SLC15A2. Closed in the default model.
- H+ [extracellular] + Threonyl-Histidinyl-Histidine [extracellular] => H+ [cytosol] + Threonyl-Histidinyl-Histidine [cytosol]. Transport of ThrHisHis, Extracellular, encoded by SLC15A1 or SLC15A2. Closed in the default model.
- H+ [extracellular] + Threonyl-Isoleucyl-Arginine [extracellular] => H+ [cytosol] + Threonyl-Isoleucyl-Arginine [cytosol]. Transport of ThrIleArg, Extracellular, encoded by SLC15A1 or SLC15A2. Closed in the default model.
- H+ [extracellular] + Threonyl-Methionyl-Arginine [extracellular] => H+ [cytosol] + Threonyl-Methionyl-Arginine [cytosol]. Transport of ThrMetArg, Extracellular, encoded by SLC15A1 or SLC15A2. Closed in the default model.
- H+ [extracellular] + Threonyl-Phenylalanyl-Arginine [extracellular] => H+ [cytosol] + Threonyl-Phenylalanyl-Arginine [cytosol]. Transport of ThrPheArg, Extracellular, encoded by SLC15A1 or SLC15A2. Closed in the default model.
- H+ [extracellular] + Threonyl-Seryl-Arginine [extracellular] => H+ [cytosol] + Threonyl-Seryl-Arginine [cytosol]. Transport of ThrSerArg, Extracellular, encoded by SLC15A1 or SLC15A2. Closed in the default model.
- H+ [extracellular] + Threonyl-Threonyl-Arginine [extracellular] => H+ [cytosol] + Threonyl-Threonyl-Arginine [cytosol]. Transport of ThrThrArg, Extracellular, encoded by SLC15A1 or SLC15A2. Closed in the default model.
- H+ [extracellular] + Threonyl-Tyrosyl-Methionine [extracellular] => H+ [cytosol] + Threonyl-Tyrosyl-Methionine [cytosol]. Transport of ThrtyrMet, Extracellular, encoded by SLC15A1 or SLC15A2. Closed in the default model.
- H+ [extracellular] + Tryptophanyl-Alanyl-Proline [extracellular] => H+ [cytosol] + Tryptophanyl-Alanyl-Proline [cytosol]. Transport of TrpAlaPro, Extracellular, encoded by SLC15A1 or SLC15A2. Closed in the default model.
- H+ [extracellular] + Tryptophanyl-Arginyl-Alanine [extracellular] => H+ [cytosol] + Tryptophanyl-Arginyl-Alanine [cytosol]. Transport of TrpArgAla, Extracellular, encoded by SLC15A1 or SLC15A2. Closed in the default model.
- H+ [extracellular] + Tryptophanyl-Aspartyl-Aspartate [extracellular] => H+ [cytosol] + Tryptophanyl-Aspartyl-Aspartate [cytosol]. Transport of TrpAspAsp, Extracellular, encoded by SLC15A1 or SLC15A2. Closed in the default model.
- H+ [extracellular] + Tryptophanyl-Glutaminyl-Glutamine [extracellular] => H+ [cytosol] + Tryptophanyl-Glutaminyl-Glutamine [cytosol]. Transport of TrpGlnGln, Extracellular, encoded by SLC15A1 or SLC15A2. Closed in the default model.
- H+ [extracellular] + Tryptophanyl-Glutamyl-Glycine [extracellular] => H+ [cytosol] + Tryptophanyl-Glutamyl-Glycine [cytosol]. Transport of TrpGluGly, Extracellular, encoded by SLC15A1 or SLC15A2. Closed in the default model.
- H+ [extracellular] + Tryptophanyl-Glutamyl-Leucine [extracellular] => H+ [cytosol] + Tryptophanyl-Glutamyl-Leucine [cytosol]. Transport of TrpGluLeu, Extracellular, encoded by SLC15A1 or SLC15A2. Closed in the default model.
- H+ [extracellular] + Tryptophanyl-Glutamyl-Proline [extracellular] => H+ [cytosol] + Tryptophanyl-Glutamyl-Proline [cytosol]. Transport of TrpGluPro, Extracellular, encoded by SLC15A1 or SLC15A2. Closed in the default model.
- H+ [extracellular] + Tryptophanyl-Glutamyl-Tyrosine [extracellular] => H+ [cytosol] + Tryptophanyl-Glutamyl-Tyrosine [cytosol]. Transport of TrpGlutyr, Extracellular, encoded by SLC15A1 or SLC15A2. Closed in the default model.
- H+ [extracellular] + Tryptophanyl-Glycyl-Leucine [extracellular] <=> H+ [cytosol] + Tryptophanyl-Glycyl-Leucine [cytosol]. Transport of TrpGlyLeu, Extracellular, encoded by SLC15A1 or SLC15A2.
- H+ [extracellular] + Tryptophanyl-Glycyl-Phenylalanine [extracellular] <=> H+ [cytosol] + Tryptophanyl-Glycyl-Phenylalanine [cytosol]. Transport of TrpGlyPhe, Extracellular, encoded by SLC15A1 or SLC15A2.
- H+ [extracellular] + Tryptophanyl-Glycyl-Valine [extracellular] => H+ [cytosol] + Tryptophanyl-Glycyl-Valine [cytosol]. Transport of TrpGlyVal, Extracellular, encoded by SLC15A1 or SLC15A2. Closed in the default model.
- H+ [extracellular] + Tryptophanyl-Histidyl-Methionine [extracellular] => H+ [cytosol] + Tryptophanyl-Histidyl-Methionine [cytosol]. Transport of TrpHisMet, Extracellular, encoded by SLC15A1 or SLC15A2. Closed in the default model.
- H+ [extracellular] + Tryptophanyl-Isoleucyl-Lysine [extracellular] => H+ [cytosol] + Tryptophanyl-Isoleucyl-Lysine [cytosol]. Transport of TrpIleLys, Extracellular, encoded by SLC15A1 or SLC15A2. Closed in the default model.
- H+ [extracellular] + Tryptophanyl-Isoleucyl-Tryptophan [extracellular] => H+ [cytosol] + Tryptophanyl-Isoleucyl-Tryptophan [cytosol]. Transport of TrpIleTrp, Extracellular, encoded by SLC15A1 or SLC15A2. Closed in the default model.
- H+ [extracellular] + Tryptophanyl-Leucyl-Valine [extracellular] => H+ [cytosol] + Tryptophanyl-Leucyl-Valine [cytosol]. Transport of TrpLeuVal, Extracellular, encoded by SLC15A1 or SLC15A2. Closed in the default model.
- H+ [extracellular] + Tryptophanyl-Lysine [extracellular] => H+ [cytosol] + Tryptophanyl-Lysine [cytosol]. Transport of TrpLys, Extracellular, encoded by SLC15A1 or SLC15A2. Closed in the default model.
- H+ [extracellular] + Tryptophanyl-Methionyl-Arginine [extracellular] => H+ [cytosol] + Tryptophanyl-Methionyl-Arginine [cytosol]. Transport of TrpMetArg, Extracellular, encoded by SLC15A1 or SLC15A2. Closed in the default model.
- H+ [extracellular] + Tryptophanyl-Methionyl-Valine [extracellular] => H+ [cytosol] + Tryptophanyl-Methionyl-Valine [cytosol]. Transport of TrpMetVal, Extracellular, encoded by SLC15A1 or SLC15A2. Closed in the default model.
- H+ [extracellular] + Tryptophanyl-Phenylalanine [extracellular] => H+ [cytosol] + Tryptophanyl-Phenylalanine [cytosol]. Transport of TrpPhe, Extracellular, encoded by SLC15A1 or SLC15A2. Closed in the default model.
- H+ [extracellular] + Tryptophanyl-Prolyl-Glycine [extracellular] => H+ [cytosol] + Tryptophanyl-Prolyl-Glycine [cytosol]. Transport of TrpProGly, Extracellular, encoded by SLC15A1 or SLC15A2. Closed in the default model.
- H+ [extracellular] + Tryptophanyl-Prolyl-Leucine [extracellular] => H+ [cytosol] + Tryptophanyl-Prolyl-Leucine [cytosol]. Transport of TrpProLeu, Extracellular, encoded by SLC15A1 or SLC15A2. Closed in the default model.
- H+ [extracellular] + Tryptophanyl-Prolyl-Valine [extracellular] => H+ [cytosol] + Tryptophanyl-Prolyl-Valine [cytosol]. Transport of TrpProVal, Extracellular, encoded by SLC15A1 or SLC15A2. Closed in the default model.
- H+ [extracellular] + Tryptophanyl-Seryl-Tyrosine [extracellular] => H+ [cytosol] + Tryptophanyl-Seryl-Tyrosine [cytosol]. Transport of TrpSertyr, Extracellular, encoded by SLC15A1 or SLC15A2. Closed in the default model.
- H+ [extracellular] + Tryptophanyl-Threonyl-Glutamate [extracellular] => H+ [cytosol] + Tryptophanyl-Threonyl-Glutamate [cytosol]. Transport of TrpThrGlu, Extracellular, encoded by SLC15A1 or SLC15A2. Closed in the default model.
- H+ [extracellular] + Tryptophanyl-Threonyl-Isoleucine [extracellular] => H+ [cytosol] + Tryptophanyl-Threonyl-Isoleucine [cytosol]. Transport of TrpThrIle, Extracellular, encoded by SLC15A1 or SLC15A2. Closed in the default model.
- H+ [extracellular] + Tryptophanyl-Threonyl-Tyrosine [extracellular] => H+ [cytosol] + Tryptophanyl-Threonyl-Tyrosine [cytosol]. Transport of TrpThrtyr, Extracellular, encoded by SLC15A1 or SLC15A2. Closed in the default model.
- H+ [extracellular] + Tryptophanyl-Tyrosyl-Glutamine [extracellular] => H+ [cytosol] + Tryptophanyl-Tyrosyl-Glutamine [cytosol]. Transport of TrptyrGln, Extracellular, encoded by SLC15A1 or SLC15A2. Closed in the default model.
- H+ [extracellular] + Tryptophanyl-Tyrosyl-Tyrosine [extracellular] => H+ [cytosol] + Tryptophanyl-Tyrosyl-Tyrosine [cytosol]. Transport of Trptyrtyr, Extracellular, encoded by SLC15A1 or SLC15A2. Closed in the default model.
- H+ [extracellular] + Tryptophanyl-Valyl-Aspartate [extracellular] => H+ [cytosol] + Tryptophanyl-Valyl-Aspartate [cytosol]. Transport of TrpValAsp, Extracellular, encoded by SLC15A1 or SLC15A2. Closed in the default model.
- H+ [extracellular] + Tyrosyl-Alanine [extracellular] => H+ [cytosol] + Tyrosyl-Alanine [cytosol]. Transport of TyrAla, Extracellular, encoded by SLC15A1 or SLC15A2. Closed in the default model.
- H+ [extracellular] + Tyrosyl-Alaninyl-Phenylalanine [extracellular] => H+ [cytosol] + Tyrosyl-Alaninyl-Phenylalanine [cytosol]. Transport of TyrAlaPhe, Extracellular, encoded by SLC15A1 or SLC15A2. Closed in the default model.
- H+ [extracellular] + Tyrosyl-Arginyl-Glutamate [extracellular] => H+ [cytosol] + Tyrosyl-Arginyl-Glutamate [cytosol]. Transport of TyrArgGlu, Extracellular, encoded by SLC15A1 or SLC15A2. Closed in the default model.
- H+ [extracellular] + Tyrosyl-Arginyl-Serine [extracellular] => H+ [cytosol] + Tyrosyl-Arginyl-Serine [cytosol]. Transport of TyrArgSer, Extracellular, encoded by SLC15A1 or SLC15A2. Closed in the default model.
- H+ [extracellular] + Tyrosyl-Aspartyl-Arginine [extracellular] => H+ [cytosol] + Tyrosyl-Aspartyl-Arginine [cytosol]. Transport of TyrAspArg, Extracellular, encoded by SLC15A1 or SLC15A2. Closed in the default model.
- H+ [extracellular] + Tyrosyl-Cysteinyl-Glycine [extracellular] => H+ [cytosol] + Tyrosyl-Cysteinyl-Glycine [cytosol]. Transport of TyrCysGly, Extracellular, encoded by SLC15A1 or SLC15A2. Closed in the default model.
- H+ [extracellular] + Tyrosyl-Cysteinyl-Threonine [extracellular] => H+ [cytosol] + Tyrosyl-Cysteinyl-Threonine [cytosol]. Transport of TyrCysThr, Extracellular, encoded by SLC15A1 or SLC15A2. Closed in the default model.
- H+ [extracellular] + Tyrosyl-Glutamate [extracellular] => H+ [cytosol] + Tyrosyl-Glutamate [cytosol]. Transport of TyrGlu, Extracellular, encoded by SLC15A1 or SLC15A2. Closed in the default model.
- H+ [extracellular] + Tyrosyl-Leucyl-Arginine [extracellular] => H+ [cytosol] + Tyrosyl-Leucyl-Arginine [cytosol]. Transport of TyrLeuArg, Extracellular, encoded by SLC15A1 or SLC15A2. Closed in the default model.
- H+ [extracellular] + Tyrosyl-Phenylalanyl-Tyrosine [extracellular] => H+ [cytosol] + Tyrosyl-Phenylalanyl-Tyrosine [cytosol]. Transport of TyrPhetyr, Extracellular, encoded by SLC15A1 or SLC15A2. Closed in the default model.
- H+ [extracellular] + Tyrosyl-Threonine [extracellular] => H+ [cytosol] + Tyrosyl-Threonine [cytosol]. Transport of TyrThr, Extracellular, encoded by SLC15A1 or SLC15A2. Closed in the default model.
- H+ [extracellular] + Tyrosyl-Tryptophanyl-Phenylalanine [extracellular] => H+ [cytosol] + Tyrosyl-Tryptophanyl-Phenylalanine [cytosol]. Transport of TyrTrpPhe, Extracellular, encoded by SLC15A1 or SLC15A2. Closed in the default model.
- H+ [extracellular] + Tyrosyl-Tyrosine [extracellular] => H+ [cytosol] + Tyrosyl-Tyrosine [cytosol]. Transport of Tyrtyr, Extracellular, encoded by SLC15A1 or SLC15A2. Closed in the default model.
- H+ [extracellular] + Tyrosyl-Valyl-Methionine [extracellular] => H+ [cytosol] + Tyrosyl-Valyl-Methionine [cytosol]. Transport of TyrValMet, Extracellular, encoded by SLC15A1 or SLC15A2. Closed in the default model.
- H+ [extracellular] + Valyl-Arginyl-Glycine [extracellular] => H+ [cytosol] + Valyl-Arginyl-Glycine [cytosol]. Transport of ValArgGly, Extracellular, encoded by SLC15A1 or SLC15A2. Closed in the default model.
- H+ [extracellular] + Valyl-Histidyl-Asparagine [extracellular] => H+ [cytosol] + Valyl-Histidyl-Asparagine [cytosol]. Transport of ValHisAsn, Extracellular, encoded by SLC15A1 or SLC15A2. Closed in the default model.
- H+ [extracellular] + Valyl-Leucyl-Phenylalanine [extracellular] => H+ [cytosol] + Valyl-Leucyl-Phenylalanine [cytosol]. Transport of ValLeuPhe, Extracellular, encoded by SLC15A1 or SLC15A2. Closed in the default model.
- H+ [extracellular] + Valyl-Lysyl-Tyrosine [extracellular] => H+ [cytosol] + Valyl-Lysyl-Tyrosine [cytosol]. Transport of ValLystyr, Extracellular, encoded by SLC15A1 or SLC15A2. Closed in the default model.
- H+ [extracellular] + Valyl-Phenylalanyl-Arginine [extracellular] => H+ [cytosol] + Valyl-Phenylalanyl-Arginine [cytosol]. Transport of ValPheArg, Extracellular, encoded by SLC15A1 or SLC15A2. Closed in the default model.
- H+ [extracellular] + Valyl-Prolyl-Tryptophan [extracellular] => H+ [cytosol] + Valyl-Prolyl-Tryptophan [cytosol]. Transport of ValProTrp, Extracellular, encoded by SLC15A1 or SLC15A2. Closed in the default model.
- H+ [extracellular] + Valyl-Seryl-Arginine [extracellular] => H+ [cytosol] + Valyl-Seryl-Arginine [cytosol]. Transport of ValSerArg, Extracellular, encoded by SLC15A1 or SLC15A2. Closed in the default model.
- H+ [extracellular] + Valyl-Tryptophanyl-Phenylalanine [extracellular] => H+ [cytosol] + Valyl-Tryptophanyl-Phenylalanine [cytosol]. Transport of ValTrpPhe, Extracellular, encoded by SLC15A1 or SLC15A2. Closed in the default model.
- H+ [extracellular] + Valyl-Tryptophanyl-Valine [extracellular] => H+ [cytosol] + Valyl-Tryptophanyl-Valine [cytosol]. Transport of ValTrpVal, Extracellular, encoded by SLC15A1 or SLC15A2. Closed in the default model.
- H+ [extracellular] + Valyl-Valine [extracellular] => H+ [cytosol] + Valyl-Valine [cytosol]. Transport of ValVal, Extracellular, encoded by SLC15A1 or SLC15A2. Closed in the default model.
- H+ [extracellular] + Tryptophanyl-Glycyl-Aspartate [extracellular] => H+ [cytosol] + Tryptophanyl-Glycyl-Aspartate [cytosol]. Transport of TrpGlyAsp, Extracellular, encoded by SLC15A1 or SLC15A2. Closed in the default model.